One subsystem of bin45.mdl (vicru93/Community-scale-metabolic-modelling-in-AD), a genome-scale metabolic model of an organism or community that the file does not name: 3 reactions and 3 genes.
The model file names no subsystems; reactions are grouped by the subsystem or pathway that their identifiers have in BiGG, VMH, KEGG or MetaCyc, so a group may be only a fragment of its pathway.

- NAD + (S)-3-Hydroxybutyryl-CoA ⇌ NADH + H+ + Acetoacetyl-CoA in the cytosol. (S)-3-Hydroxybutanoyl-CoA:NAD+ oxidoreductase (EC 1.1.1.211, 1.1.1.35), encoded by bin45_IDBA_re-assembly_contigs.fa_assembly.RAST.CDS.706_mRNA and bin45_IDBA_re-assembly_contigs.fa_assembly.RAST.CDS.706.
- 2 Acetyl-CoA ⇌ CoA + Acetoacetyl-CoA in the cytosol. Acetyl-CoA:acetyl-CoA C-acetyltransferase (EC 2.3.1.9), encoded by bin45_IDBA_re-assembly_contigs.fa_assembly.RAST.CDS.705 or bin45_IDBA_re-assembly_contigs.fa_assembly.RAST.CDS.705.
- (S)-3-Hydroxybutyryl-CoA → H2O + Crotonyl-CoA in the cytosol. (S)-3-Hydroxybutanoyl-CoA hydro-lyase (EC 4.2.1.55, 4.2.1.17, 4.2.1.-), encoded by bin45_IDBA_re-assembly_contigs.fa_assembly.RAST.CDS.706_mRNA and bin45_IDBA_re-assembly_contigs.fa_assembly.RAST.CDS.706.

Genes: bin45_IDBA_re-assembly_contigs.fa_assembly.RAST.CDS.706_mRNA, bin45_IDBA_re-assembly_contigs.fa_assembly.RAST.CDS.706, bin45_IDBA_re-assembly_contigs.fa_assembly.RAST.CDS.705

Subsystem: Fatty Acid Degradation